Pathway: Streptomycin biosynthesis - Riemerella anatipestifer RA-GD
KEGG pathway rar00521
Organism: Riemerella anatipestifer RA-GD (Prokaryotes > Bacteria > Bacteroidota > Riemerella)
The steps and any description are KEGG's general ones. This genome's genes are matched to them by orthology.
Class: Metabolism > Biosynthesis of other secondary metabolites

[dTDP-L-Rha biosynthesis, Glc-1P => dTDP-L-Rha (module M00793, complete in this genome)]
(1) D-Glucose 1-phosphate => dTDP-glucose. dTTP + D-Glucose 1-phosphate <=> Diphosphate + dTDP-glucose (R02328, EC 2.7.7.24). Catalysed by glucose-1-phosphate thymidylyltransferase: RIA_0761, RIA_1510.
(2) dTDP-glucose => dTDP-4-oxo-6-deoxy-D-glucose. dTDP-glucose <=> dTDP-4-oxo-6-deoxy-D-glucose + H2O (R06513, EC 4.2.1.46). Catalysed by dTDP-glucose 4,6-dehydratase: RIA_1509.
(3) dTDP-4-oxo-6-deoxy-D-glucose <=> dTDP-4-dehydro-beta-L-rhamnose (R06514, EC 5.1.3.13). Catalysed by dTDP-4-dehydrorhamnose 3,5-epimerase: RIA_1508.
(4) dTDP-4-dehydro-beta-L-rhamnose => dTDP-L-rhamnose. dTDP-L-rhamnose + NADP+ <=> dTDP-4-dehydro-beta-L-rhamnose + NADPH + H+ (R02777, EC 1.1.1.133). Catalysed by dTDP-4-dehydrorhamnose reductase: RIA_1164.

[Further reactions]
- D-Glucose 1-phosphate <=> D-Glucose 6-phosphate (R08639, EC 5.4.2.2). Catalysed by phosphoglucomutase: RIA_1566.
- D-Glucose => D-Glucose 6-phosphate. ATP + D-Glucose <=> ADP + D-Glucose 6-phosphate (R00299, EC 2.7.1.2). Catalysed by glucokinase: RIA_0638; glucokinase: RIA_0867.

[Modules complete in this genome]
- dTDP-L-Rha biosynthesis, Glc-1P => dTDP-L-Rha (M00793)
